NT5004 (franciscozorrilla/melanie_screen_GEMs): Alanine and Aspartate Metabolism
Organism: an organism or community that the file does not name
8 reactions and 13 genes.
The model file names no subsystems; reactions are grouped by the subsystem or pathway that their identifiers have in BiGG, VMH, KEGG or MetaCyc, so a group may be only a fragment of its pathway.

- L-Alanine ⇌ D-Alanine in the cytosol. Alanine racemase (EC 5.1.1.1), encoded by NZ_CP040530_1_2000.
- 2-Oxoglutarate + L-Alanine ⇌ L-Glutamate + Pyruvate in the cytosol. L-alanine transaminase (EC 2.6.1.2), encoded by NZ_CP040530_1_1260 or NZ_CP040530_1_1607 or NZ_CP040530_1_4211.
- 2-Oxoglutarate + L-Aspartate ⇌ L-Glutamate + Oxaloacetate in the cytosol. Aspartate transaminase (EC 2.6.1.1), encoded by NZ_CP040530_1_1260 or NZ_CP040530_1_1830 or NZ_CP040530_1_275 or NZ_CP040530_1_3253 or NZ_CP040530_1_4211 or NZ_CP040530_1_4458.
- L-Asparagine + H2O → L-Aspartate + Ammonium in the periplasm. L-asparaginase (EC 3.5.1.38), encoded by NZ_CP040530_1_3234 or NZ_CP040530_1_617.
- L-Asparagine + H2O → L-Aspartate + Ammonium in the cytosol. L-asparaginase (EC 3.5.1.38), encoded by NZ_CP040530_1_3234 or NZ_CP040530_1_617.
- L-Aspartate + ATP + L-Glutamine + H2O → AMP + L-Asparagine + L-Glutamate + H+ + Diphosphate in the cytosol. Asparagine synthase (glutamine-hydrolysing) (EC 6.3.5.4), encoded by NZ_CP040530_1_3258.
- L-Aspartate + ATP + Ammonium → AMP + L-Asparagine + H+ + Diphosphate in the cytosol. Asparagine synthetase (EC 6.3.1.1), encoded by NZ_CP040530_1_4874.
- L-Aspartate → Fumarate + Ammonium in the cytosol. L-aspartase (EC 4.3.1.1), encoded by NZ_CP040530_1_615.